One subsystem of AGORA2 Clostridiaceae nov ERR2230154, a genome-scale metabolic model of Clostridiaceae nov ERR2230154, version 2.01: 13 reactions and 19 genes.

1. Amylomaltase (maltotriose), EC 2.4.1.25
   Maltose + maltotriose → D-glucose + Maltotetraose  (cytosol)
   Genes: ERR2230154.contigs.RAST.CDS.1043

2. beta-glucosidase (methyl-alpha-D-glucoside), EC 3.2.1.21
   H2O + alpha-Methyl-D-glucoside ⇌ D-glucose + methanol  (cytosol)
   Genes: ERR2230154.contigs.RAST.CDS.2990 or ERR2230154.contigs.RAST.CDS.3526 or ERR2230154.contigs.RAST.CDS.2659 or ERR2230154.contigs.RAST.CDS.1110 or ERR2230154.contigs.RAST.CDS.2995 or ERR2230154.contigs.RAST.CDS.1410 or ERR2230154.contigs.RAST.CDS.2675

3. beta-glucosidase, EC 3.2.1.21
   H2O + beta-Methylglucoside ⇌ D-glucose + methanol  (cytosol)
   Genes: ERR2230154.contigs.RAST.CDS.2659 or ERR2230154.contigs.RAST.CDS.3526 or ERR2230154.contigs.RAST.CDS.2990 or ERR2230154.contigs.RAST.CDS.1410 or ERR2230154.contigs.RAST.CDS.2675 or ERR2230154.contigs.RAST.CDS.1110 or ERR2230154.contigs.RAST.CDS.2995

4. Amylomaltase (maltotetraose), EC 2.4.1.25
   Maltose + Maltotetraose → D-glucose + maltopentaose  (cytosol)
   Genes: ERR2230154.contigs.RAST.CDS.1043

5. Amylomaltase (maltopentaose), EC 2.4.1.25
   Maltose + maltopentaose → D-glucose + Maltohexaose  (cytosol)
   Genes: ERR2230154.contigs.RAST.CDS.1043

6. Amylomaltase (maltohexaose), EC 2.4.1.25
   Maltose + Maltohexaose → D-glucose + maltoheptaose  (cytosol)
   Genes: ERR2230154.contigs.RAST.CDS.1043

7. 1,4-beta-D-Glucan glucohydrolase, EC 3.2.1.21
   cellobiose + H2O → 2 D-glucose  (cytosol)
   Genes: ERR2230154.contigs.RAST.CDS.2995 or ERR2230154.contigs.RAST.CDS.1110 or ERR2230154.contigs.RAST.CDS.2675 or ERR2230154.contigs.RAST.CDS.1410 or ERR2230154.contigs.RAST.CDS.3526 or ERR2230154.contigs.RAST.CDS.2990 or ERR2230154.contigs.RAST.CDS.2659

8. beta-fructofuranosidase, EC 3.2.1.26
   H2O + Sucrose 6-phosphate → D-Fructose + D-Glucose 6-phosphate  (cytosol)
   Genes: ERR2230154.contigs.RAST.CDS.1526

9. glycogen synthase (ADPGlc), EC 2.4.1.21
   ADP alpha-D-glucoside(2-) → ADP + Glycogen + H+  (cytosol)
   Genes: ERR2230154.contigs.RAST.CDS.31

10. glycogen phosphorylase
   Glycogen + phosphate → D-Glucose 1-phosphate  (cytosol)
   Genes: ERR2230154.contigs.RAST.CDS.30 or ERR2230154.contigs.RAST.CDS.1044

11. Alpha-Glucosidase, EC 3.2.1.20
   H2O + Maltose → 2 D-glucose  (cytosol)
   Genes: ERR2230154.contigs.RAST.CDS.1040 or ERR2230154.contigs.RAST.CDS.2423

12. maltose-6-phosphate hydrolase, EC 3.2.1.122
   H2O + Maltose 6-phosphate → D-Glucose 6-phosphate + D-glucose  (cytosol)
   Genes: ERR2230154.contigs.RAST.CDS.472 or ERR2230154.contigs.RAST.CDS.1983 or ERR2230154.contigs.RAST.CDS.3060

13. maltose O-acetyltransferase, EC 2.3.1.79
   Acetyl-CoA + Maltose ⇌ Acetyl-maltose + CoA  (cytosol)
   Genes: ERR2230154.contigs.RAST.CDS.3125 or ERR2230154.contigs.RAST.CDS.1677

Genes: ERR2230154.contigs.RAST.CDS.1043, ERR2230154.contigs.RAST.CDS.2995, ERR2230154.contigs.RAST.CDS.1110, ERR2230154.contigs.RAST.CDS.2675, ERR2230154.contigs.RAST.CDS.1410, ERR2230154.contigs.RAST.CDS.3526, ERR2230154.contigs.RAST.CDS.2990, ERR2230154.contigs.RAST.CDS.2659, ERR2230154.contigs.RAST.CDS.1526, ERR2230154.contigs.RAST.CDS.30, ERR2230154.contigs.RAST.CDS.1044, ERR2230154.contigs.RAST.CDS.31, ERR2230154.contigs.RAST.CDS.1040, ERR2230154.contigs.RAST.CDS.2423, ERR2230154.contigs.RAST.CDS.472, ERR2230154.contigs.RAST.CDS.1983, ERR2230154.contigs.RAST.CDS.3060, ERR2230154.contigs.RAST.CDS.3125, ERR2230154.contigs.RAST.CDS.1677

Subsystem: Starch and sucrose metabolism